One subsystem of model_r1 (LabFisUFV/lista-GEM), a genome-scale metabolic model of an organism or community that the file does not name: 42 reactions and 8 genes.

- decanoyl-CoA + H2O -> CoA + decanoate + H+ in the peroxisome. peroxisomal acyl-CoA thioesterase (EC 3.1.2.2), encoded by ODQ69072.1. Included by getModelFromHomology
- H2O + lauroyl-CoA -> CoA + H+ + laurate in the peroxisome. peroxisomal acyl-CoA thioesterase (EC 3.1.2.2), encoded by ODQ69072.1. Included by getModelFromHomology
- H2O + palmitoyl-CoA -> CoA + H+ + palmitate in the peroxisome. peroxisomal acyl-CoA thioesterase (EC 3.1.2.2), encoded by ODQ69072.1. Included by getModelFromHomology
- H2O + myristoyl-CoA -> CoA + H+ + myristate in the peroxisome. peroxisomal acyl-CoA thioesterase (EC 3.1.2.2), encoded by ODQ69072.1. Included by getModelFromHomology
- H2O + stearoyl-CoA -> CoA + H+ + stearate in the peroxisome. peroxisomal acyl-CoA thioesterase (EC 3.1.2.2), encoded by ODQ69072.1. Included by getModelFromHomology
- H2O + octanoyl-CoA -> CoA + H+ + octanoate in the peroxisome. peroxisomal acyl-CoA thioesterase (EC 3.1.2.2), encoded by ODQ69072.1. Included by getModelFromHomology
- H+ + NADPH + trans-but-2-enoyl-ACP -> NADP(+) + butanoyl-ACP in the mitochondrion. enoyl-ACP reductase (butanoyl-ACP) (EC 1.3.1.104), encoded by ODQ68929.1. Included by getModelFromHomology
- H+ + NADPH + trans-hex-2-enoyl-ACP -> NADP(+) + hexanoyl-ACP in the mitochondrion. enoyl-ACP reductase (hexanoyl-ACP) (EC 1.3.1.104), encoded by ODQ68929.1. Included by getModelFromHomology
- H+ + NADPH + trans-oct-2-enoyl-ACP -> NADP(+) + octanoyl-ACP in the mitochondrion. enoyl-ACP reductase (octanoyl-ACP) (EC 1.3.1.104), encoded by ODQ68929.1. Included by getModelFromHomology
- lauroyl-CoA + malonyl-CoA + H+ -> CO2 + CoA + 3-oxotetradecanoyl-CoA in the endoplasmic reticulum membrane. elongase I (3-oxotetradecanoyl-CoA) (EC 2.3.1.199), encoded by ODQ72067.1. Included by getModelFromHomology
- H+ + 3-oxotetradecanoyl-CoA + NADPH -> NADP(+) + (S)-3-hydroxytetradecanoyl-CoA in the endoplasmic reticulum membrane. B-ketoacyl-CoA reductase ((S)-3-hydroxytetradecanoyl-CoA) (EC 1.1.1.330), encoded by ODQ71577.1. Included by getModelFromHomology
- (S)-3-hydroxytetradecanoyl-CoA <-> H2O + trans-tetradec-2-enoyl-CoA in the endoplasmic reticulum membrane. B-hydroxyacyl-CoA dehydratase (trans-tetradec-2-enoyl-CoA) (EC 4.2.1.134), encoded by ODQ76563.1. Included by getModelFromHomology
- H+ + NADPH + trans-tetradec-2-enoyl-CoA -> myristoyl-CoA + NADP(+) in the endoplasmic reticulum membrane. trans-2-enoyl-CoA reductase (n-C14:0CoA) (EC 1.3.1.93), encoded by ODQ71255.1 or ODQ72730.1. Included by getModelFromHomology
- malonyl-CoA + H+ + myristoyl-CoA -> CO2 + CoA + 3-oxopalmitoyl-CoA in the endoplasmic reticulum membrane. elongase I (3-oxopalmitoyl-CoA) (EC 2.3.1.199), encoded by ODQ72067.1. Included by getModelFromHomology
- H+ + 3-oxopalmitoyl-CoA + NADPH -> NADP(+) + (S)-3-hydroxypalmitoyl-CoA in the endoplasmic reticulum membrane. B-ketoacyl-CoA reductase ((S)-3-hydroxypalmitoyl-CoA) (EC 1.1.1.330), encoded by ODQ71577.1. Included by getModelFromHomology
- (S)-3-hydroxypalmitoyl-CoA <-> H2O + trans-hexadec-2-enoyl-CoA in the endoplasmic reticulum membrane. B-hydroxyacyl-CoA dehydratase (trans-hexadec-2-enoyl-CoA) (EC 4.2.1.134), encoded by ODQ76563.1. Included by getModelFromHomology
- H+ + NADPH + trans-hexadec-2-enoyl-CoA -> palmitoyl-CoA + NADP(+) in the endoplasmic reticulum membrane. trans-2-enoyl-CoA reductase (n-C16:0CoA) (EC 1.3.1.93), encoded by ODQ71255.1 or ODQ72730.1. Included by getModelFromHomology
- malonyl-CoA + H+ + palmitoyl-CoA -> CO2 + CoA + 3-oxooctadecanoyl-CoA in the endoplasmic reticulum membrane. elongase II (3-oxooctadecanoyl-CoA) (EC 2.3.1.199), encoded by ODQ72067.1. Included by getModelFromHomology
- H+ + 3-oxooctadecanoyl-CoA + NADPH -> NADP(+) + 3-hydroxyoctadecanoyl-CoA in the endoplasmic reticulum membrane. B-ketoacyl-CoA reductase (3-hydroxyoctadecanoyl-CoA) (EC 1.1.1.330), encoded by ODQ71577.1. Included by getModelFromHomology
- 3-hydroxyoctadecanoyl-CoA <-> H2O + trans-octadec-2-enoyl-CoA in the endoplasmic reticulum membrane. B-hydroxyacyl-CoA dehydratase (trans-octadec-2-enoyl-CoA) (EC 4.2.1.134), encoded by ODQ76563.1. Included by getModelFromHomology
- H+ + NADPH + trans-octadec-2-enoyl-CoA -> stearoyl-CoA + NADP(+) in the endoplasmic reticulum membrane. trans-2-enoyl-CoA reductase (n-C18:0CoA) (EC 1.3.1.93), encoded by ODQ71255.1 or ODQ72730.1. Included by getModelFromHomology
- malonyl-CoA + H+ + stearoyl-CoA -> CO2 + CoA + 3-oxoicosanoyl-CoA in the endoplasmic reticulum membrane. elongase II or III (3-oxoicosanoyl-CoA) (EC 2.3.1.199), encoded by ODQ72067.1. Included by getModelFromHomology
- H+ + 3-oxoicosanoyl-CoA + NADPH -> NADP(+) + 3-hydroxyicosanoyl-CoA in the endoplasmic reticulum membrane. B-ketoacyl-CoA reductase (3-hydroxyicosanoyl-CoA) (EC 1.1.1.330), encoded by ODQ71577.1. Included by getModelFromHomology
- 3-hydroxyicosanoyl-CoA <-> H2O + trans-icos-2-enoyl-CoA in the endoplasmic reticulum membrane. B-hydroxyacyl-CoA dehydratase (trans-icos-2-enoyl-CoA) (EC 4.2.1.134), encoded by ODQ76563.1. Included by getModelFromHomology
- H+ + NADPH + trans-icos-2-enoyl-CoA -> icosanoyl-CoA + NADP(+) in the endoplasmic reticulum membrane. trans-2-enoyl-CoA reductase (n-C20:0CoA) (EC 1.3.1.93), encoded by ODQ71255.1 or ODQ72730.1. Included by getModelFromHomology
- malonyl-CoA + H+ + icosanoyl-CoA -> CO2 + CoA + 3-oxodocosanoyl-CoA in the endoplasmic reticulum membrane. elongase II or III (3-oxodocosanoyl-CoA) (EC 2.3.1.199), encoded by ODQ72067.1. Included by getModelFromHomology
- H+ + 3-oxodocosanoyl-CoA + NADPH -> NADP(+) + 3-hydroxydocosanoyl-CoA in the endoplasmic reticulum membrane. B-ketoacyl-CoA reductase (3-hydroxydocosanoyl-CoA) (EC 1.1.1.330), encoded by ODQ71577.1. Included by getModelFromHomology
- 3-hydroxydocosanoyl-CoA <-> H2O + trans-docos-2-enoyl-CoA in the endoplasmic reticulum membrane. B-hydroxyacyl-CoA dehydratase (trans-docos-2-enoyl-CoA) (EC 4.2.1.134), encoded by ODQ76563.1. Included by getModelFromHomology
- H+ + NADPH + trans-docos-2-enoyl-CoA -> docosanoyl-CoA + NADP(+) in the endoplasmic reticulum membrane. trans-2-enoyl-CoA reductase (n-C22:0CoA) (EC 1.3.1.93), encoded by ODQ71255.1 or ODQ72730.1. Included by getModelFromHomology
- malonyl-CoA + H+ + docosanoyl-CoA -> CO2 + CoA + 3-oxotetracosanoyl-CoA in the endoplasmic reticulum membrane. elongase II or III (3-oxotetracosanoyl-CoA) (EC 2.3.1.199), encoded by ODQ72067.1. Included by getModelFromHomology
- H+ + 3-oxotetracosanoyl-CoA + NADPH -> NADP(+) + 3-hydroxytetracosanoyl-CoA in the endoplasmic reticulum membrane. B-ketoacyl-CoA reductase (3-hydroxytetracosanoyl-CoA) (EC 1.1.1.330), encoded by ODQ71577.1. Included by getModelFromHomology
- 3-hydroxytetracosanoyl-CoA <-> H2O + trans-tetracos-2-enoyl-CoA in the endoplasmic reticulum membrane. B-hydroxyacyl-CoA dehydratase (trans-tetracos-2-enoyl-CoA) (EC 4.2.1.134), encoded by ODQ76563.1. Included by getModelFromHomology
- H+ + NADPH + trans-tetracos-2-enoyl-CoA -> tetracosanoyl-CoA + NADP(+) in the endoplasmic reticulum membrane. trans-2-enoyl-CoA reductase (n-C24:0CoA) (EC 1.3.1.93), encoded by ODQ71255.1 or ODQ72730.1. Included by getModelFromHomology
- malonyl-CoA + H+ + tetracosanoyl-CoA -> CO2 + CoA + 3-oxohexacosanoyl-CoA in the endoplasmic reticulum membrane. elongase III (3-oxohexacosanoyl-CoA) (EC 2.3.1.199), encoded by ODQ72067.1. Included by getModelFromHomology
- H+ + 3-oxohexacosanoyl-CoA + NADPH -> NADP(+) + (S)-3-hydroxyhexacosanoyl-CoA in the endoplasmic reticulum membrane. B-ketoacyl-CoA reductase ((S)-3-hydroxyhexacosanoyl-CoA) (EC 1.1.1.330), encoded by ODQ71577.1. Included by getModelFromHomology
- (S)-3-hydroxyhexacosanoyl-CoA <-> H2O + trans-hexacos-2-enoyl-CoA in the endoplasmic reticulum membrane. B-hydroxyacyl-CoA dehydratase (trans-hexacos-2-enoyl-CoA) (EC 4.2.1.134), encoded by ODQ76563.1. Included by getModelFromHomology
- H+ + NADPH + trans-hexacos-2-enoyl-CoA -> NADP(+) + hexacosanoyl-CoA in the endoplasmic reticulum membrane. trans-2-enoyl-CoA reductase (n-C26:0CoA) (EC 1.3.1.93), encoded by ODQ71255.1 or ODQ72730.1. Included by getModelFromHomology
- H2O + butanoyl-CoA -> CoA + H+ + butyrate in the peroxisome. peroxisomal acyl-CoA thioesterase (4:0) (EC 3.1.2.2), encoded by ODQ69072.1. Included by getModelFromHomology
- H2O + hexanoyl-CoA -> CoA + H+ + hexanoate in the peroxisome. peroxisomal acyl-CoA thioesterase (6:0) (EC 3.1.2.2), encoded by ODQ69072.1. Included by getModelFromHomology
- H2O + palmitoleoyl-CoA -> CoA + H+ + palmitoleate in the peroxisome. peroxisomal acyl-CoA thioesterase (16:1) (EC 3.1.2.2), encoded by ODQ69072.1. Included by getModelFromHomology
- H2O + oleoyl-CoA -> CoA + H+ + oleate in the peroxisome. peroxisomal acyl-CoA thioesterase (18:1) (EC 3.1.2.2), encoded by ODQ69072.1. Included by getModelFromHomology
- H+ + oxygen + NADH + oleoyl-CoA -> 2 H2O + NAD + linoleoyl-CoA in the endoplasmic reticulum membrane. oleoyl-CoA desaturase (n-C18:1CoA - n-C18:2CoA), ER membrane (EC 1.14.19.1), encoded by ODQ73471.1. Included by getModelFromHomology

Subsystem: Fatty acid elongation